Pathway: Lysine degradation - Rickettsia prowazekii Breinl
KEGG pathway rpl00310
Organism: Rickettsia prowazekii Breinl (Prokaryotes > Bacteria > Alphaproteobacteria > Rickettsia)
Genes are placed on KEGG's reference pathway by orthology. The organism may not use every step.
Class: Metabolism > Amino acid metabolism

Reactions:
  Crotonoyl-CoA => (S)-3-Hydroxybutanoyl-CoA. (S)-3-Hydroxybutanoyl-CoA <=> Crotonoyl-CoA + H2O (R03026, EC 4.2.1.17). Catalysed by 3-hydroxyacyl-CoA dehydrogenase / enoyl-CoA hydratase / 3-hydroxybutyryl-CoA epimerase: H375_560.
  (S)-3-Hydroxybutanoyl-CoA <=> Acetoacetyl-CoA. (S)-3-Hydroxybutanoyl-CoA + NAD+ <=> Acetoacetyl-CoA + NADH + H+ (R01975, EC 1.1.1.35). Catalysed by 3-hydroxyacyl-CoA dehydrogenase / enoyl-CoA hydratase / 3-hydroxybutyryl-CoA epimerase: H375_560.
  Acetoacetyl-CoA => Acetyl-CoA. 2 Acetyl-CoA <=> CoA + Acetoacetyl-CoA (R00238, EC 2.3.1.9). Catalysed by acetyl-CoA C-acetyltransferase: H375_7880.
  [Dihydrolipoyllysine-residue succinyltransferase] S-glutaryldihydrolipoyllysine => Glutaryl-CoA. Glutaryl-CoA + Enzyme N6-(dihydrolipoyl)lysine <=> CoA + [Dihydrolipoyllysine-residue succinyltransferase] S-glutaryldihydrolipoyllysine (R02571, EC 2.3.1.61). Catalysed by 2-oxoglutarate dehydrogenase E2 component (dihydrolipoamide succinyltransferase): H375_4450.
  Enzyme N6-(dihydrolipoyl)lysine => Enzyme N6-(lipoyl)lysine. Enzyme N6-(dihydrolipoyl)lysine + NAD+ <=> Enzyme N6-(lipoyl)lysine + NADH + H+ (R07618, EC 1.8.1.4). Catalysed by dihydrolipoyl dehydrogenase: H375_7180.
